One subsystem of SRR9219911.asm1 (Gibbons-Lab/2021_microbiome_course_data), a genome-scale metabolic model of an organism or community that the file does not name: 5 reactions and 2 genes.
The model file names no subsystems; reactions are grouped by the subsystem or pathway that their identifiers have in BiGG, VMH, KEGG or MetaCyc, so a group may be only a fragment of its pathway.

reaction | equation | compartment | EC | gene rule | PMID
Fatty acid  CoA ligase  hexadecanoate | ATP + Coenzyme A + Hexadecanoate (n-C16:0) -> AMP + Palmitoyl-CoA (n-C16:0CoA) + Diphosphate | cytosol | 6.2.1.3 | k141_16_101 or k141_33_28 | -
Fatty acid  CoA ligase  hexadecenoate | ATP + Coenzyme A + Hexadecenoate (n-C16:1) -> AMP + Hexadecenoyl-CoA (n-C16:1CoA) + Diphosphate | cytosol | - | k141_16_101 or k141_33_28 | -
Fatty acid  CoA ligase  octadecanoate | ATP + Coenzyme A + Octadecanoate (n-C18:0) -> AMP + Diphosphate + Stearoyl-CoA (n-C18:0CoA) | cytosol | 6.2.1.3 | k141_16_101 or k141_33_28 | -
Fatty acid  CoA ligase  octadecenoate | ATP + Coenzyme A + Octadecenoate (n-C18:1) -> AMP + Octadecenoyl-CoA (n-C18:1CoA) + Diphosphate | cytosol | - | k141_16_101 or k141_33_28 | -
Fatty-acid--CoA ligase (octanoate) | ATP + Coenzyme A + Octanoate (n-C8:0) -> AMP + Octanoyl-CoA (n-C8:0CoA) + Diphosphate | cytosol | 6.2.1.3 | k141_16_101 or k141_33_28 | -

Subsystem: Fatty acid activation